AGORA2 Escherichia coli 3 4870: Nucleotide sugar metabolism
Organism: Escherichia coli 3 4870
6 reactions and 10 genes.

- D-Glucose 1-phosphate + GTP + H+ -> GDP-glucose + Diphosphate in the cytosol. GTP:alpha-D-glucose-1-phosphate guanylyltransferase, encoded by WP_000011613.1 or BC29_RS19030.
- CDP-3,6-dideoxy-D-glucose <-> CDP-3,6-dideoxy-D-mannose in the cytosol. CDP-3,6-dideoxy-D-glucose 2-epimerase, encoded by BC29_RS02665.
- ADP + D-Glucose 1-phosphate + H+ <-> ADP alpha-D-glucoside(2-) + phosphate in the cytosol. ADP:glucose-1-phosphate adenylyltransferase, encoded by WP_001090366.1.
- dTTP + D-Glucose 1-phosphate + H+ -> dTDP-glucose(2-) + Diphosphate in the cytosol. Glucose-1-Phosphate Thymidylyltransferase (EC 2.7.7.24), encoded by BC29_RS02650 or WP_000676061.1.
- dTDP-glucose(2-) -> dTDP-4-dehydro-6-deoxy-alpha-D-glucose(2-) + H2O in the cytosol. DTDPglucose 4, 6-Dehydratase (EC 4.2.1.46), encoded by BC29_RS02655 or WP_001226597.1.
- ATP + alpha-D-Ribose 5-phosphate <-> ADP + H+ + D-Ribose 1,5-bisphosphate in the cytosol. ATP:D-ribose-5-phosphate 1-phosphotransferase, encoded by WP_000068079.1 or BC29_RS16125.